Nucleotide metabolism - Syntrophobotulus glycolicus
KEGG pathway sgy01232
Organism: Syntrophobotulus glycolicus (Prokaryotes > Bacteria > Clostridia > Syntrophobotulus)
The steps and any description are KEGG's general ones. This genome's genes are matched to them by orthology.
Class: Pathway map

Guanine ribonucleotide biosynthesis, IMP => GDP,GTP (module M00050, complete in this genome):
(1) IMP => Xanthosine 5'-phosphate. IMP + NAD+ + H2O <=> Xanthosine 5'-phosphate + NADH + H+ (R01130, EC 1.1.1.205). Catalysed by IMP dehydrogenase: Sgly_2016.
(2) Xanthosine 5'-phosphate => GMP. ATP + Xanthosine 5'-phosphate + Ammonia <=> AMP + Diphosphate + GMP (R01230, EC 6.3.5.2). Catalysed by GMP synthase (glutamine-hydrolysing): Sgly_2669, Sgly_2929. Alternatively: ATP + Xanthosine 5'-phosphate + L-Glutamine + H2O <=> AMP + Diphosphate + GMP + L-Glutamate (R01231, EC 6.3.5.2). Catalysed by GMP synthase (glutamine-hydrolysing): Sgly_2669, Sgly_2929.
(3) GMP <=> GDP. ATP + GMP <=> ADP + GDP (R00332, EC 2.7.4.8). Catalysed by guanylate kinase: Sgly_0692.
(4) GDP <=> GTP. ATP + GDP <=> ADP + GTP (R00330, EC 2.7.4.6). Catalysed by nucleoside-diphosphate kinase: Sgly_0212.

Pyrimidine ribonucleotide biosynthesis, UMP => UDP/UTP,CDP/CTP (module M00052, complete in this genome):
(1) UMP <=> UDP. ATP + UMP <=> ADP + UDP (R00158, EC 2.7.4.22). Catalysed by uridylate kinase: Sgly_2266.
(2) UDP <=> UTP. ATP + UDP <=> ADP + UTP (R00156, EC 2.7.4.6). Catalysed by nucleoside-diphosphate kinase: Sgly_0212.
(3) UTP => CTP. ATP + UTP + Ammonia <=> ADP + Orthophosphate + CTP (R00571, EC 6.3.4.2). Catalysed by CTP synthase: Sgly_3299. Alternatively: ATP + UTP + L-Glutamine + H2O <=> ADP + Orthophosphate + CTP + L-Glutamate (R00573, EC 6.3.4.2). Catalysed by CTP synthase: Sgly_3299.
(4) CTP <=> CDP. ATP + CDP <=> ADP + CTP (R00570, EC 2.7.4.6). Catalysed by nucleoside-diphosphate kinase: Sgly_0212.

Adenine ribonucleotide biosynthesis, IMP => ADP,ATP (module M00049, complete in this genome):
(1) IMP => N6-(1,2-Dicarboxyethyl)-AMP. GTP + IMP + L-Aspartate <=> GDP + Orthophosphate + N6-(1,2-Dicarboxyethyl)-AMP (R01135, EC 6.3.4.4). Catalysed by adenylosuccinate synthase: Sgly_3344.
(2) N6-(1,2-Dicarboxyethyl)-AMP => AMP. N6-(1,2-Dicarboxyethyl)-AMP <=> Fumarate + AMP (R01083, EC 4.3.2.2). Catalysed by adenylosuccinate lyase: Sgly_2362.
(3) AMP <=> ADP. ATP + AMP <=> 2 ADP (R00127, EC 2.7.4.3). Catalysed by adenylate kinase: Sgly_0412.
(4) ADP <=> ATP. ATP + NDP <=> ADP + Nucleoside triphosphate (R00331, EC 2.7.4.6). Catalysed by nucleoside-diphosphate kinase: Sgly_0212.

Pyrimidine deoxyribonucleotide biosynthesis, UDP => dTTP (module M00938, partly present):
(1) UDP <=> dUDP. Reaction R02018. No gene is listed for this step.
(2) dUDP <=> dUTP. ATP + dUDP <=> ADP + dUTP (R02331, EC 2.7.4.6). Catalysed by nucleoside-diphosphate kinase: Sgly_0212.
(3) dUTP => dUMP. dUTP + H2O <=> dUMP + Diphosphate (R02100, EC 3.6.1.23). Catalysed by dUTP diphosphatase: Sgly_2241.
(4) dUMP => dTMP. 5,10-Methylenetetrahydrofolate + dUMP + NADPH + H+ <=> Tetrahydrofolate + dTMP + NADP+ (R06613, EC 2.1.1.148). Catalysed by thymidylate synthase (FAD): Sgly_0494.
(5) dTMP => dTDP. ATP + dTMP <=> ADP + dTDP (R02094, EC 2.7.4.9). Catalysed by dTMP kinase: Sgly_2089.
(6) dTDP <=> dTTP. ATP + dTDP <=> ADP + dTTP (R02093, EC 2.7.4.6). Catalysed by nucleoside-diphosphate kinase: Sgly_0212.

Deoxyribonucleotide biosynthesis, ADP/GDP/CDP/UDP => dATP/dGTP/dCTP/dUTP (module M00053, partly present):
(1) ADP => dADP. Reaction R02017. No gene is listed for this step.
(2) dADP <=> dATP. ATP + dADP <=> ADP + dATP (R01137, EC 2.7.4.6). Catalysed by nucleoside-diphosphate kinase: Sgly_0212.
(3) New starting compound: GDP => dGDP. Reaction R02019. No gene is listed for this step.
(4) dGDP <=> dGTP. ATP + dGDP <=> ADP + dGTP (R01857, EC 2.7.4.6). Catalysed by nucleoside-diphosphate kinase: Sgly_0212.
(5) New starting compound: CDP => dCDP. Reaction R02024. No gene is listed for this step.
(6) dCDP <=> dCTP. ATP + dCDP <=> ADP + dCTP (R02326, EC 2.7.4.6). Catalysed by nucleoside-diphosphate kinase: Sgly_0212.
(7) New starting compound: UDP <=> dUDP. Reaction R02018. No gene is listed for this step.
(8) dUDP <=> dUTP. Reaction R02331 (Sgly_0212), as in step 2 of module M00938.

Adenine ribonucleotide degradation, AMP => Urate (module M00958, partly present):
(1) AMP => IMP. Reaction R00181. No gene is listed for this step.
(2) IMP => Inosine. IMP + H2O <=> Inosine + Orthophosphate (R01126, EC 3.1.3.5). Catalysed by 5'/3'-nucleotidase: 5'-nucleotidase (Sgly_2064).
(3) From the substrate of step 1: AMP => Adenosine. AMP + H2O <=> Adenosine + Orthophosphate (R00183, EC 3.1.3.5). Catalysed by 5'/3'-nucleotidase: 5'-nucleotidase.
(4) Adenosine => Inosine. Adenosine + H2O <=> Inosine + Ammonia (R01560, EC 3.5.4.4). Catalysed by purine-nucleoside/S-methyl-5'-thioadenosine phosphorylase / adenosine deaminase: Sgly_0658.
(5) Inosine <=> Hypoxanthine. Inosine + Orthophosphate <=> Hypoxanthine + alpha-D-Ribose 1-phosphate (R01863, EC 2.4.2.1). Catalysed by purine-nucleoside phosphorylase: Sgly_1869; purine-nucleoside/S-methyl-5'-thioadenosine phosphorylase / adenosine deaminase: Sgly_0658; purine/pyrimidine-nucleoside phosphorylase: Sgly_1168.
(6) Hypoxanthine => Xanthine. Reaction R01768 or R01769. No gene is listed for this step.
(7) Xanthine => Urate. Reaction R02103 or R02107. No gene is listed for this step.

Guanine ribonucleotide degradation, GMP => Urate (module M00959, partly present):
(1) GMP => Guanosine. GMP + H2O <=> Guanosine + Orthophosphate (R01227, EC 3.1.3.5). Catalysed by 5'/3'-nucleotidase: 5'-nucleotidase.
(2) Guanosine <=> Guanine. Guanosine + Orthophosphate <=> Guanine + alpha-D-Ribose 1-phosphate (R02147, EC 2.4.2.1). Catalysed by purine-nucleoside phosphorylase: Sgly_1869; purine-nucleoside/S-methyl-5'-thioadenosine phosphorylase / adenosine deaminase: Sgly_0658; purine/pyrimidine-nucleoside phosphorylase: Sgly_1168.
(3) Guanine => Xanthine. Guanine + H2O <=> Xanthine + Ammonia (R01676, EC 3.5.4.3). Catalysed by guanine deaminase: Sgly_1626.
(4) Xanthine => Urate. Reaction R02103 or R02107. No gene is listed for this step.

Further reactions:
- Hypoxanthine => IMP. IMP + Diphosphate <=> Hypoxanthine + 5-Phospho-alpha-D-ribose 1-diphosphate (R01132, EC 2.4.2.8). Catalysed by hypoxanthine phosphoribosyltransferase: Sgly_2670.
- dGTP => Deoxyguanosine. dGTP + H2O <=> Deoxyguanosine + Triphosphate (R01856, EC 3.1.5.1). Catalysed by dGTPase: Sgly_1427, Sgly_2403.
- dGMP => Deoxyguanosine. dGMP + H2O <=> Deoxyguanosine + Orthophosphate (R01968, EC 3.1.3.5). Catalysed by 5'/3'-nucleotidase: 5'-nucleotidase.
- Deoxyguanosine <=> Guanine. Deoxyguanosine + Orthophosphate <=> Guanine + 2-Deoxy-D-ribose 1-phosphate (R01969, EC 2.4.2.1). Catalysed by purine-nucleoside phosphorylase: Sgly_1869.
- Guanine => GMP. GMP + Diphosphate <=> Guanine + 5-Phospho-alpha-D-ribose 1-diphosphate (R01229, EC 2.4.2.8). Catalysed by hypoxanthine phosphoribosyltransferase: Sgly_2670.
- dGMP <=> dGDP. ATP + dGMP <=> ADP + dGDP (R02090, EC 2.7.4.8). Catalysed by guanylate kinase: Sgly_0692.
- Uracil => UMP. UMP + Diphosphate <=> Uracil + 5-Phospho-alpha-D-ribose 1-diphosphate (R00966, EC 2.4.2.9). Catalysed by pyrimidine operon attenuation protein / uracil phosphoribosyltransferase: Sgly_0674.
- UMP => Uridine. UMP + H2O <=> Uridine + Orthophosphate (R00963, EC 3.1.3.5). Catalysed by 5'/3'-nucleotidase: 5'-nucleotidase.
- Uridine <=> Uracil. Uridine + Orthophosphate <=> Uracil + alpha-D-Ribose 1-phosphate (R01876, EC 2.4.2.2). Catalysed by pyrimidine-nucleoside phosphorylase: Sgly_1868; purine/pyrimidine-nucleoside phosphorylase: Sgly_1168.
- CMP => Cytidine. CMP + H2O <=> Cytidine + Orthophosphate (R00511, EC 3.1.3.5). Catalysed by 5'/3'-nucleotidase: 5'-nucleotidase.
- CMP <=> CDP. ATP + CMP <=> ADP + CDP (R00512, EC 2.7.4.25). Catalysed by CMP/dCMP kinase: Sgly_1690.
- Cytidine => Uridine. Cytidine + H2O <=> Uridine + Ammonia (R01878, EC 3.5.4.5). Catalysed by cytidine deaminase: Sgly_2422.
- Cytidine <=> Cytosine. Cytidine + Orthophosphate <=> Cytosine + alpha-D-Ribose 1-phosphate (R02296, EC 2.4.2.2). Catalysed by pyrimidine-nucleoside phosphorylase: Sgly_1868; purine/pyrimidine-nucleoside phosphorylase: Sgly_1168.
- dCMP => dUMP. dCMP + H2O <=> dUMP + Ammonia (R01663, EC 3.5.4.12). Catalysed by dCMP deaminase: Sgly_3281.
- dUMP => dUDP. ATP + dUMP <=> ADP + dUDP (R02098, EC 2.7.4.9). Catalysed by dTMP kinase: Sgly_2089.
- dUMP => Deoxyuridine. dUMP + H2O <=> Deoxyuridine + Orthophosphate (R02102, EC 3.1.3.5). Catalysed by 5'/3'-nucleotidase: 5'-nucleotidase.
- dCMP => Deoxycytidine. dCMP + H2O <=> Deoxycytidine + Orthophosphate (R01664, EC 3.1.3.5). Catalysed by 5'/3'-nucleotidase: 5'-nucleotidase.
- dCMP <=> dCDP. ATP + dCMP <=> ADP + dCDP (R01665, EC 2.7.4.25). Catalysed by CMP/dCMP kinase: Sgly_1690.
- Deoxycytidine => Deoxyuridine. Deoxycytidine + H2O <=> Deoxyuridine + Ammonia (R02485, EC 3.5.4.5). Catalysed by cytidine deaminase: Sgly_2422.
- dTMP => Thymidine. dTMP + H2O <=> Thymidine + Orthophosphate (R01569, EC 3.1.3.5). Catalysed by 5'/3'-nucleotidase: 5'-nucleotidase.
- Thymidine <=> Thymine. Thymidine + Orthophosphate <=> Thymine + 2-Deoxy-D-ribose 1-phosphate (R01570, EC 2.4.2.2). Catalysed by pyrimidine-nucleoside phosphorylase: Sgly_1868; purine/pyrimidine-nucleoside phosphorylase: Sgly_1168.
- dTTP => dTMP. dTTP + H2O <=> dTMP + Diphosphate (R11323, EC 3.6.1.-). Catalysed by nucleoside triphosphate pyrophosphatase: Sgly_2474.
- Adenosine <=> Adenine. Adenosine + Orthophosphate <=> Adenine + alpha-D-Ribose 1-phosphate (R01561, EC 2.4.2.1). Catalysed by purine-nucleoside phosphorylase: Sgly_1869; purine-nucleoside/S-methyl-5'-thioadenosine phosphorylase / adenosine deaminase: Sgly_0658; purine/pyrimidine-nucleoside phosphorylase: Sgly_1168.
- Xanthine => Xanthosine 5'-phosphate. Xanthosine 5'-phosphate + Diphosphate <=> Xanthine + 5-Phospho-alpha-D-ribose 1-diphosphate (R02142, EC 2.4.2.8). Catalysed by hypoxanthine phosphoribosyltransferase: Sgly_2670.
- Xanthosine 5'-phosphate => Xanthosine. Xanthosine 5'-phosphate + H2O <=> Xanthosine + Orthophosphate (R02719, EC 3.1.3.5). Catalysed by 5'/3'-nucleotidase: 5'-nucleotidase.
- Xanthosine <=> Xanthine. Xanthosine + Orthophosphate <=> Xanthine + alpha-D-Ribose 1-phosphate (R02297, EC 2.4.2.1). Catalysed by purine-nucleoside phosphorylase: Sgly_1869; purine/pyrimidine-nucleoside phosphorylase: Sgly_1168.
- ATP => dATP. ATP + Formate <=> dATP + CO2 + H2O (R11634, EC 1.1.98.6). Catalysed by ribonucleoside-triphosphate reductase (formate): Sgly_2726.
- GTP => dGTP. GTP + Formate <=> dGTP + CO2 + H2O (R11633, EC 1.1.98.6). Catalysed by ribonucleoside-triphosphate reductase (formate): Sgly_2726.
- UTP => UMP. UTP + H2O <=> UMP + Diphosphate (R00662, EC 3.6.1.-). Catalysed by nucleoside triphosphate pyrophosphatase: Sgly_2474.
- UTP => dUTP. UTP + Formate <=> dUTP + CO2 + H2O (R11635, EC 1.1.98.6). Catalysed by ribonucleoside-triphosphate reductase (formate): Sgly_2726.
- CTP => CMP. CTP + H2O <=> CMP + Diphosphate (R00515, EC 3.6.1.-). Catalysed by nucleoside triphosphate pyrophosphatase: Sgly_2474.
- CTP => dCTP. CTP + Formate <=> dCTP + CO2 + H2O (R11636, EC 1.1.98.6). Catalysed by ribonucleoside-triphosphate reductase (formate): Sgly_2726.
- XTP => Xanthosine 5'-phosphate. XTP + H2O <=> Xanthosine 5'-phosphate + Diphosphate (R02720, EC 3.6.1.66). Catalysed by XTP/dITP diphosphohydrolase: Sgly_2571.
- dIDP <=> dITP. ATP + dIDP <=> ADP + dITP (R03530, EC 2.7.4.6). Catalysed by nucleoside-diphosphate kinase: Sgly_0212.
- dITP => 2'-Deoxyinosine 5'-phosphate. dITP + H2O <=> 2'-Deoxyinosine 5'-phosphate + Diphosphate (R03531, EC 3.6.1.66). Catalysed by XTP/dITP diphosphohydrolase: Sgly_2571.
- 2'-Deoxyinosine 5'-phosphate => Deoxyinosine. 2'-Deoxyinosine 5'-phosphate + H2O <=> Deoxyinosine + Orthophosphate (R12958, EC 3.1.3.5). Catalysed by 5'/3'-nucleotidase: 5'-nucleotidase.
- Deoxyinosine <=> Hypoxanthine. Deoxyinosine + Orthophosphate <=> Hypoxanthine + 2-Deoxy-D-ribose 1-phosphate (R02748, EC 2.4.2.1). Catalysed by purine-nucleoside phosphorylase: Sgly_1869.
- IDP <=> ITP. ATP + IDP <=> ADP + ITP (R00722, EC 2.7.4.6). Catalysed by nucleoside-diphosphate kinase: Sgly_0212.
- dAMP <=> dADP. ATP + dAMP <=> ADP + dADP (R01547, EC 2.7.4.3). Catalysed by adenylate kinase: Sgly_0412.
- dAMP => Deoxyadenosine. dAMP + H2O <=> Deoxyadenosine + Orthophosphate (R02088, EC 3.1.3.5). Catalysed by 5'/3'-nucleotidase: 5'-nucleotidase.
- Deoxyadenosine <=> Adenine. Deoxyadenosine + Orthophosphate <=> Adenine + 2-Deoxy-D-ribose 1-phosphate (R02557, EC 2.4.2.1). Catalysed by purine-nucleoside phosphorylase: Sgly_1869.

Modules complete in this genome:
- Adenine ribonucleotide biosynthesis, IMP => ADP,ATP (M00049)
- Guanine ribonucleotide biosynthesis, IMP => GDP,GTP (M00050)
- Pyrimidine ribonucleotide biosynthesis, UMP => UDP/UTP,CDP/CTP (M00052)
